Generated by homology with MetaCyc database (JunGeng/Microbiota-D3): sucrose biosynthesis I (from photosynthesis)
Organism: Alistipes shahii WAL 8301
4 reactions and 5 genes.

1. fructose-bisphosphate aldolase;fructose-1,6-bisphosphate aldolase;D-fructose-1,6-bisphosphate D-glyceraldehyde-3-phosphate-lyase (glycerone-phosphate-forming);fructose bisphosphate aldolase;D-fructose 1,6-bisphosphate aldolase (F16ALDOLASE-RXN), EC 4.1.2.13
   beta-D-fructose 1,6-bisphosphate <-> glycerone phosphate + D-glyceraldehyde 3-phosphate  (system)
   Genes: NQ492_RS15790
   Rhea 14732; KEGG R01068

2. glyceraldehyde-3-phosphate dehydrogenase;NAD-dependent glyceraldehyde-3-phosphate dehydrogenase;NAD+-dependent glyceraldehyde-3-phosphate dehydrogenase;glyceraldehyde 3-phosphate dehydrogenase (GAPOXNPHOSPHN-RXN), EC 1.2.1.12
   D-glyceraldehyde 3-phosphate + NAD+ + phosphate <-> 3-phospho-D-glyceroyl-phosphate + NADH + H+  (system)
   Genes: gap
   Rhea 10303; KEGG R01061

3. phosphoglycerate kinase;3-phosphoglycerate kinase (PHOSGLYPHOS-RXN), EC 2.7.2.3
   ATP + 3-phospho-D-glycerate <-> ADP + 3-phospho-D-glyceroyl-phosphate  (system)
   Genes: NQ492_RS07690 or tpiA
   Rhea 14804; KEGG R01512

4. phosphohexose isomerase;phosphoglucose isomerase;glucose-6-phosphate isomerase;Glucose-6-phosphate isomerase;glucose 6-phosphate isomerase (PGLUCISOM-RXN), EC 5.3.1.9
   D-glucose-6-phosphate <-> beta-D-fructofuranose 6-phosphate  (system)
   Genes: NQ492_RS04775
   Rhea 11819; KEGG R00771

Genes: gap, NQ492_RS15790, NQ492_RS07690, tpiA, NQ492_RS04775